One subsystem of FNEB7-bin-2_model_KBase_model (celawson87/reverseEcology), a genome-scale metabolic model of an organism or community that the file does not name: 5 reactions and 5 genes.
The model file names no subsystems; reactions are grouped by the subsystem or pathway that their identifiers have in BiGG, VMH, KEGG or MetaCyc, so a group may be only a fragment of its pathway.

1. Glycerate NAD oxidoreductase, EC 1.1.1.60
   NAD + Glycerate <-> NADH + H+ + Tartronate semialdehyde  (cytosol_0)
   Genes: ((FNEB7-bin-2.genome.CDS.1297 or FNEB7-bin-2.genome.CDS.1387)) or ((FNEB7-bin-2.genome.CDS.1387 or FNEB7-bin-2.genome.CDS.1297))

2. Glycerate NADP oxidoreductase, EC 1.1.1.60
   NADP + Glycerate <-> NADPH + H+ + Tartronate semialdehyde  (cytosol_0)
   Genes: ((FNEB7-bin-2.genome.CDS.1297 or FNEB7-bin-2.genome.CDS.1387)) or ((FNEB7-bin-2.genome.CDS.1387 or FNEB7-bin-2.genome.CDS.1297))

3. glycine synthase, EC 1.4.4.2, 1.8.1.4, 2.1.2.10
   NAD + Glycine + Tetrahydrofolate <-> NADH + CO2 + NH3 + 5-10-Methylenetetrahydrofolate  (cytosol_0)
   Genes: FNEB7-bin-2.genome.CDS.2341

4. 4 hydroxy 2 oxoglutarate glyoxylate lyase pyruvate forming, EC 4.1.3.16, 4.1.3.42
   4-Hydroxy-2-oxoglutarate <-> Pyruvate + Glyoxalate  (cytosol_0)
   Genes: ((FNEB7-bin-2.genome.CDS.1314) and (FNEB7-bin-2.genome.CDS.1314)) or ((FNEB7-bin-2.genome.CDS.1314))

5. 2 oxoglutarate glyoxylate succinaldehydetransferase decarboxylating, EC 2.2.1.5
   CO2 + 2-Hydroxy-3-oxoadipate <-> 2-Oxoglutarate + Glyoxalate + H+  (cytosol_0)
   Genes: FNEB7-bin-2.genome.CDS.1705

Subsystem: Glyoxylate and dicarboxylate metabolism